cerevisiaeMod1a (notblank/Sacaromises-B-and-C): Glutamate metabolism
Organism: Saccharomyces cerevisiae S288C
12 reactions and 15 genes.
The model file names no subsystems; reactions are grouped by the subsystem or pathway that their identifiers have in BiGG, VMH, KEGG or MetaCyc, so a group may be only a fragment of its pathway.

reaction | equation | compartment | EC | gene rule | PMID
GTHOm: Glutathione oxidoreductase | Oxidized glutathione + H+ + NADPH -> 2 Reduced glutathione + NADP+ | mitochondria | 1.8.1.7 | GLR1 [YPL091W] and GRX5 [YPL059W] | -
P5CDm: 1 pyrroline 5 carboxylate dehydrogenase  mitochondrial | 1-Pyrroline-5-carboxylate + 2 H2O + NAD+ -> L-Glutamate + H+ + NADH | mitochondria | 1.2.1.88, 1.5.1.12 | - | -
GLUTRSm: Glutamyl tRNA synthetase  mitochondrial | ATP + L-Glutamate + TRNA (Glu) -> AMP + L-Glutamyl-tRNA(Glu) + Diphosphate | mitochondria | 6.1.1, 6.1.1.17, 6.1.1.24 | MSE1 [YOL033W] | -
UDPACGLP: UDP N acetylglucosamine diphosphorylase | N-Acetyl-D-glucosamine 1-phosphate + H+ + UTP <-> Diphosphate + UDP-N-acetyl-D-galactosamine | cytosol | 2.7.7.23 | QRI1 [YDL103C] | -
CHTNS: Chitin synthase | UDP-N-acetyl-D-galactosamine -> Chitin monomer + H+ + UDP | cytosol | - | CHS1 [YNL192W] or CHS2 [YBR038W] or CHS3 [YBR023C] | -
CHTNDA: Chitin deacetylase | Chitin monomer + H2O -> Acetate + Chitosan + H+ | cytosol | - | CDA1 [YLR307W] or CDA2 [YLR308W] | -
GLNS: Glutamine synthetase | ATP + L-Glutamate + Ammonium -> ADP + L-Glutamine + H+ + Phosphate | cytosol | 6.3.1.2 | GLN1 [YPR035W] | -
GLUN: Glutaminase | L-Glutamine + H2O -> L-Glutamate + Ammonium | cytosol | 1.4.1.13, 1.4.7.1, 3.5.1.2 | - | -
GLUDC: Glutamate Decarboxylase | L-Glutamate + H+ -> 4-Aminobutanoate + CO2 | cytosol | 4.1.1.15 | GAD1 [YMR250W] | -
GLUDxi: Glutamate dehydrogenase  NAD | L-Glutamate + H2O + NAD+ -> 2-Oxoglutarate + H+ + NADH + Ammonium | cytosol | 1.4.1.2, 1.4.1.3, 1.4.1.4 | GDH2 [YDL215C] | -
GLUDy: Glutamate dehydrogenase (NADP) | 2-Oxoglutarate + H+ + NADPH + Ammonium -> L-Glutamate + H2O + NADP+ | cytosol | 1.4.1.13, 1.4.1.3, 1.4.1.4 | GDH1 [YOR375C] or GDH3 [YAL062W] | -
GLUSx: Glutamate synthase  NADH2 | 2-Oxoglutarate + L-Glutamine + H+ + NADH -> 2 L-Glutamate + NAD+ | cytosol | 1.4.1.14 | GLT1 [YDL171C] | -

Genes: CDA1, CDA2, CHS1, CHS2, CHS3, GLN1, GAD1, GDH2, GDH1, GDH3, GLT1, MSE1, GLR1, GRX5, QRI1